modelKMX_PHO (edkerk/pcSecYeastSpecies): Transport (part 40 of 101)
Organism: an organism or community that the file does not name
21476 reactions and 269 genes.
The model file names no subsystems; reactions are grouped by the subsystem or pathway that their identifiers have in BiGG, VMH, KEGG or MetaCyc, so a group may be only a fragment of its pathway.

- KLMA 20158 folding [mitochondrion] → r 1145 4 complex [cytoplasm]. r_1145_4_complex_formation, no gene assigned.
- KLMA 20005 folding [mitochondrion] → r 1145 5 complex [cytoplasm]. r_1145_5_complex_formation, no gene assigned.
- KLMA 40624 folding [mitochondrion] → r 1145 7 complex [cytoplasm]. r_1145_7_complex_formation, no gene assigned.
- KLMA 20158 folding [mitochondrion] → r 1146 4 complex [cytoplasm]. r_1146_4_complex_formation, no gene assigned.
- KLMA 20005 folding [mitochondrion] → r 1146 5 complex [cytoplasm]. r_1146_5_complex_formation, no gene assigned.
- KLMA 40624 folding [mitochondrion] → r 1146 7 complex [cytoplasm]. r_1146_7_complex_formation, no gene assigned.
- KLMA 20158 folding [mitochondrion] → r 1148 4 complex [cytoplasm]. r_1148_4_complex_formation, no gene assigned.
- KLMA 20005 folding [mitochondrion] → r 1148 5 complex [cytoplasm]. r_1148_5_complex_formation, no gene assigned.
- KLMA 40624 folding [mitochondrion] → r 1148 7 complex [cytoplasm]. r_1148_7_complex_formation, no gene assigned.
- KLMA 20158 folding [mitochondrion] → r 1149 4 complex [cytoplasm]. r_1149_4_complex_formation, no gene assigned.
- KLMA 20005 folding [mitochondrion] → r 1149 5 complex [cytoplasm]. r_1149_5_complex_formation, no gene assigned.
- KLMA 40624 folding [mitochondrion] → r 1149 7 complex [cytoplasm]. r_1149_7_complex_formation, no gene assigned.
- KLMA 50381 folding[Golgi] [Golgi] → r 1152 complex [cytoplasm]. r_1152_complex_formation, no gene assigned.
- KLMA 60357 folding [mitochondrion] → r 1155 complex [cytoplasm]. r_1155_complex_formation, no gene assigned.
- KLMA 70426 folding [peroxisome] → r 1162 fwd complex [cytoplasm]. r_1162_fwd_complex_formation, no gene assigned.
- KLMA 70426 folding [peroxisome] → r 1162 rvs complex [cytoplasm]. r_1162_rvs_complex_formation, no gene assigned.
- KLMA 10437 folding [peroxisome] → r 1166 1 fwd complex [cytoplasm]. r_1166_1_fwd_complex_formation, no gene assigned.
- KLMA 10437 folding [peroxisome] → r 1166 1 rvs complex [cytoplasm]. r_1166_1_rvs_complex_formation, no gene assigned.
- KLMA 20774 folding [peroxisome] → r 1166 2 fwd complex [cytoplasm]. r_1166_2_fwd_complex_formation, no gene assigned.
- KLMA 20774 folding [peroxisome] → r 1166 2 rvs complex [cytoplasm]. r_1166_2_rvs_complex_formation, no gene assigned.
- KLMA 30640 folding [peroxisome] → r 1166 3 fwd complex [cytoplasm]. r_1166_3_fwd_complex_formation, no gene assigned.
- KLMA 30640 folding [peroxisome] → r 1166 3 rvs complex [cytoplasm]. r_1166_3_rvs_complex_formation, no gene assigned.
- KLMA 20062 folding [mitochondrion] → r 1172 2 complex [cytoplasm]. r_1172_2_complex_formation, no gene assigned.
- KLMA 50260 folding [mitochondrion] → r 1177 fwd complex [cytoplasm]. r_1177_fwd_complex_formation, no gene assigned.
- KLMA 50260 folding [mitochondrion] → r 1177 rvs complex [cytoplasm]. r_1177_rvs_complex_formation, no gene assigned.
- KLMA_70377_folding [endoplasmic reticulum] → r 1180 3 complex [cytoplasm]. r_1180_3_complex_formation, no gene assigned.
- KLMA_30221_folding [endoplasmic reticulum] → r 1181 complex [cytoplasm]. r_1181_complex_formation, no gene assigned.
- KLMA 30527 folding [mitochondrion] → r 1182 fwd complex [cytoplasm]. r_1182_fwd_complex_formation, no gene assigned.
- KLMA 30527 folding [mitochondrion] → r 1182 rvs complex [cytoplasm]. r_1182_rvs_complex_formation, no gene assigned.
- KLMA 10429 folding [mitochondrion] → r 1191 1 complex [cytoplasm]. r_1191_1_complex_formation, no gene assigned.
- KLMA 10695 folding [mitochondrion] → r 1191 2 complex [cytoplasm]. r_1191_2_complex_formation, no gene assigned.
- KLMA 10279 folding [mitochondrion] → r 1191 3 complex [cytoplasm]. r_1191_3_complex_formation, no gene assigned.
- KLMA 10695 folding [mitochondrion] → r 1192 1 complex [cytoplasm]. r_1192_1_complex_formation, no gene assigned.
- KLMA 10279 folding [mitochondrion] → r 1192 2 complex [cytoplasm]. r_1192_2_complex_formation, no gene assigned.
- KLMA 10695 folding [mitochondrion] → r 1193 1 complex [cytoplasm]. r_1193_1_complex_formation, no gene assigned.
- KLMA 10279 folding [mitochondrion] → r 1193 2 complex [cytoplasm]. r_1193_2_complex_formation, no gene assigned.
- KLMA 10429 folding [mitochondrion] → r 1194 1 complex [cytoplasm]. r_1194_1_complex_formation, no gene assigned.
- KLMA 10695 folding [mitochondrion] → r 1194 2 complex [cytoplasm]. r_1194_2_complex_formation, no gene assigned.
- KLMA 10279 folding [mitochondrion] → r 1194 3 complex [cytoplasm]. r_1194_3_complex_formation, no gene assigned.
- KLMA 60086 folding [peroxisome] → r 1198 complex [cytoplasm]. r_1198_complex_formation, no gene assigned.
- KLMA 60086 folding [peroxisome] → r 1199 complex [cytoplasm]. r_1199_complex_formation, no gene assigned.
- KLMA 20278 folding [mitochondrion] + KLMA 20172 folding [mitochondrion] → r 1203 complex [cytoplasm]. r_1203_complex_formation, no gene assigned.
- KLMA 20278 folding [mitochondrion] + KLMA 20172 folding [mitochondrion] → r 1204 complex [cytoplasm]. r_1204_complex_formation, no gene assigned.
- KLMA 40624 folding [mitochondrion] → r 1205 2 complex [cytoplasm]. r_1205_2_complex_formation, no gene assigned.
- KLMA 40624 folding [mitochondrion] → r 1206 2 complex [cytoplasm]. r_1206_2_complex_formation, no gene assigned.
- KLMA 30722 folding [mitochondrion] → r 1209 complex [cytoplasm]. r_1209_complex_formation, no gene assigned.
- KLMA 30722 folding [mitochondrion] → r 1210 complex [cytoplasm]. r_1210_complex_formation, no gene assigned.
- KLMA_20722_folding [endoplasmic reticulum] → r 1213 fwd complex [cytoplasm]. r_1213_fwd_complex_formation, no gene assigned.
- KLMA_20722_folding [endoplasmic reticulum] → r 1213 rvs complex [cytoplasm]. r_1213_rvs_complex_formation, no gene assigned.
- KLMA_30274_folding [endoplasmic reticulum] → r 1214 complex [cytoplasm]. r_1214_complex_formation, no gene assigned.
- KLMA_10710_folding [endoplasmic reticulum] → r 1222 4 complex [cytoplasm]. r_1222_4_complex_formation, no gene assigned.
- KLMA_10811_folding [endoplasmic reticulum] → r 1223 11 complex [cytoplasm]. r_1223_11_complex_formation, no gene assigned.
- KLMA_50087_folding [endoplasmic reticulum] → r 1223 13 complex [cytoplasm]. r_1223_13_complex_formation, no gene assigned.
- KLMA_30456_folding [endoplasmic reticulum] → r 1223 2 complex [cytoplasm]. r_1223_2_complex_formation, no gene assigned.
- KLMA_10811_folding [endoplasmic reticulum] → r 1225 11 complex [cytoplasm]. r_1225_11_complex_formation, no gene assigned.
- KLMA_50087_folding [endoplasmic reticulum] → r 1225 13 complex [cytoplasm]. r_1225_13_complex_formation, no gene assigned.
- KLMA_30456_folding [endoplasmic reticulum] → r 1225 2 complex [cytoplasm]. r_1225_2_complex_formation, no gene assigned.
- KLMA_10811_folding [endoplasmic reticulum] → r 1227 10 complex [cytoplasm]. r_1227_10_complex_formation, no gene assigned.
- KLMA_50087_folding [endoplasmic reticulum] → r 1227 12 complex [cytoplasm]. r_1227_12_complex_formation, no gene assigned.
- KLMA_30456_folding [endoplasmic reticulum] → r 1227 2 complex [cytoplasm]. r_1227_2_complex_formation, no gene assigned.
- KLMA_10257_folding [endoplasmic reticulum] → r 1228 1 complex [cytoplasm]. r_1228_1_complex_formation, no gene assigned.
- KLMA_70251_folding [endoplasmic reticulum] → r 1228 2 complex [cytoplasm]. r_1228_2_complex_formation, no gene assigned.
- KLMA_40573_folding [endoplasmic reticulum] → r 1228 3 complex [cytoplasm]. r_1228_3_complex_formation, no gene assigned.
- KLMA_10811_folding [endoplasmic reticulum] → r 1229 10 complex [cytoplasm]. r_1229_10_complex_formation, no gene assigned.
- KLMA_50087_folding [endoplasmic reticulum] → r 1229 12 complex [cytoplasm]. r_1229_12_complex_formation, no gene assigned.
- KLMA_30456_folding [endoplasmic reticulum] → r 1229 2 complex [cytoplasm]. r_1229_2_complex_formation, no gene assigned.
- KLMA_10257_folding [endoplasmic reticulum] → r 1230 1 complex [cytoplasm]. r_1230_1_complex_formation, no gene assigned.
- KLMA_70251_folding [endoplasmic reticulum] → r 1230 2 complex [cytoplasm]. r_1230_2_complex_formation, no gene assigned.
- KLMA_40573_folding [endoplasmic reticulum] → r 1230 3 complex [cytoplasm]. r_1230_3_complex_formation, no gene assigned.
- KLMA_10811_folding [endoplasmic reticulum] → r 1231 10 complex [cytoplasm]. r_1231_10_complex_formation, no gene assigned.
- KLMA_50087_folding [endoplasmic reticulum] → r 1231 12 complex [cytoplasm]. r_1231_12_complex_formation, no gene assigned.
- KLMA_30456_folding [endoplasmic reticulum] → r 1231 2 complex [cytoplasm]. r_1231_2_complex_formation, no gene assigned.
- KLMA_10710_folding [endoplasmic reticulum] → r 1232 4 complex [cytoplasm]. r_1232_4_complex_formation, no gene assigned.
- KLMA_10710_folding [endoplasmic reticulum] → r 1234 4 complex [cytoplasm]. r_1234_4_complex_formation, no gene assigned.
- KLMA_10710_folding [endoplasmic reticulum] → r 1236 4 complex [cytoplasm]. r_1236_4_complex_formation, no gene assigned.
- KLMA_10710_folding [endoplasmic reticulum] → r 1240 4 complex [cytoplasm]. r_1240_4_complex_formation, no gene assigned.
- KLMA_10710_folding [endoplasmic reticulum] → r 1248 9 complex [cytoplasm]. r_1248_9_complex_formation, no gene assigned.
- KLMA_10710_folding [endoplasmic reticulum] → r 1260 9 complex [cytoplasm]. r_1260_9_complex_formation, no gene assigned.
- KLMA_10710_folding [endoplasmic reticulum] → r 1276 4 complex [cytoplasm]. r_1276_4_complex_formation, no gene assigned.
- KLMA_10710_folding [endoplasmic reticulum] → r 1277 4 complex [cytoplasm]. r_1277_4_complex_formation, no gene assigned.
- KLMA_10710_folding [endoplasmic reticulum] → r 1278 4 complex [cytoplasm]. r_1278_4_complex_formation, no gene assigned.
- KLMA_10257_folding [endoplasmic reticulum] → r 1279 1 complex [cytoplasm]. r_1279_1_complex_formation, no gene assigned.
- KLMA_70251_folding [endoplasmic reticulum] → r 1279 2 complex [cytoplasm]. r_1279_2_complex_formation, no gene assigned.
- KLMA_40573_folding [endoplasmic reticulum] → r 1279 3 complex [cytoplasm]. r_1279_3_complex_formation, no gene assigned.
- KLMA_10811_folding [endoplasmic reticulum] → r 1280 10 complex [cytoplasm]. r_1280_10_complex_formation, no gene assigned.
- KLMA_50087_folding [endoplasmic reticulum] → r 1280 12 complex [cytoplasm]. r_1280_12_complex_formation, no gene assigned.
- KLMA_30456_folding [endoplasmic reticulum] → r 1280 2 complex [cytoplasm]. r_1280_2_complex_formation, no gene assigned.
- KLMA_10257_folding [endoplasmic reticulum] → r 1286 1 complex [cytoplasm]. r_1286_1_complex_formation, no gene assigned.
- KLMA_70251_folding [endoplasmic reticulum] → r 1286 2 complex [cytoplasm]. r_1286_2_complex_formation, no gene assigned.
- KLMA_40573_folding [endoplasmic reticulum] → r 1286 3 complex [cytoplasm]. r_1286_3_complex_formation, no gene assigned.
- KLMA_10811_folding [endoplasmic reticulum] → r 1287 10 complex [cytoplasm]. r_1287_10_complex_formation, no gene assigned.
- KLMA_50087_folding [endoplasmic reticulum] → r 1287 12 complex [cytoplasm]. r_1287_12_complex_formation, no gene assigned.
- KLMA_30456_folding [endoplasmic reticulum] → r 1287 2 complex [cytoplasm]. r_1287_2_complex_formation, no gene assigned.
- KLMA_10710_folding [endoplasmic reticulum] → r 1288 4 complex [cytoplasm]. r_1288_4_complex_formation, no gene assigned.
- KLMA_10257_folding [endoplasmic reticulum] → r 1289 1 complex [cytoplasm]. r_1289_1_complex_formation, no gene assigned.
- KLMA_70251_folding [endoplasmic reticulum] → r 1289 2 complex [cytoplasm]. r_1289_2_complex_formation, no gene assigned.
- KLMA_40573_folding [endoplasmic reticulum] → r 1289 3 complex [cytoplasm]. r_1289_3_complex_formation, no gene assigned.
- KLMA_10811_folding [endoplasmic reticulum] → r 1290 10 complex [cytoplasm]. r_1290_10_complex_formation, no gene assigned.
- KLMA_50087_folding [endoplasmic reticulum] → r 1290 12 complex [cytoplasm]. r_1290_12_complex_formation, no gene assigned.
- KLMA_30456_folding [endoplasmic reticulum] → r 1290 2 complex [cytoplasm]. r_1290_2_complex_formation, no gene assigned.
- KLMA_10257_folding [endoplasmic reticulum] → r 1299 1 complex [cytoplasm]. r_1299_1_complex_formation, no gene assigned.
- KLMA_70251_folding [endoplasmic reticulum] → r 1299 2 complex [cytoplasm]. r_1299_2_complex_formation, no gene assigned.
- KLMA_40573_folding [endoplasmic reticulum] → r 1299 3 complex [cytoplasm]. r_1299_3_complex_formation, no gene assigned.
- KLMA_30456_folding [endoplasmic reticulum] → r 1300 1 complex [cytoplasm]. r_1300_1_complex_formation, no gene assigned.
- KLMA_50087_folding [endoplasmic reticulum] → r 1300 11 complex [cytoplasm]. r_1300_11_complex_formation, no gene assigned.
- KLMA_10811_folding [endoplasmic reticulum] → r 1300 9 complex [cytoplasm]. r_1300_9_complex_formation, no gene assigned.
- KLMA_10257_folding [endoplasmic reticulum] → r 1301 1 complex [cytoplasm]. r_1301_1_complex_formation, no gene assigned.
- KLMA_70251_folding [endoplasmic reticulum] → r 1301 2 complex [cytoplasm]. r_1301_2_complex_formation, no gene assigned.
- KLMA_40573_folding [endoplasmic reticulum] → r 1301 3 complex [cytoplasm]. r_1301_3_complex_formation, no gene assigned.
- KLMA_10811_folding [endoplasmic reticulum] → r 1302 10 complex [cytoplasm]. r_1302_10_complex_formation, no gene assigned.
- KLMA_50087_folding [endoplasmic reticulum] → r 1302 12 complex [cytoplasm]. r_1302_12_complex_formation, no gene assigned.
- KLMA_30456_folding [endoplasmic reticulum] → r 1302 2 complex [cytoplasm]. r_1302_2_complex_formation, no gene assigned.
- KLMA_10710_folding [endoplasmic reticulum] → r 1307 4 complex [cytoplasm]. r_1307_4_complex_formation, no gene assigned.
- KLMA_10710_folding [endoplasmic reticulum] → r 1308 4 complex [cytoplasm]. r_1308_4_complex_formation, no gene assigned.
- KLMA_10102_folding [vacuolar membrane] → r 1318 3 complex [cytoplasm]. r_1318_3_complex_formation, no gene assigned.
- KLMA_70424_folding [vacuolar membrane] → r 1318 4 complex [cytoplasm]. r_1318_4_complex_formation, no gene assigned.
- KLMA_80233_folding [vacuolar membrane] → r 1318 5 complex [cytoplasm]. r_1318_5_complex_formation, no gene assigned.
- KLMA_10102_folding [vacuolar membrane] → r 1319 3 fwd complex [cytoplasm]. r_1319_3_fwd_complex_formation, no gene assigned.
- KLMA_10102_folding [vacuolar membrane] → r 1319 3 rvs complex [cytoplasm]. r_1319_3_rvs_complex_formation, no gene assigned.
- KLMA_70424_folding [vacuolar membrane] → r 1319 4 fwd complex [cytoplasm]. r_1319_4_fwd_complex_formation, no gene assigned.
- KLMA_70424_folding [vacuolar membrane] → r 1319 4 rvs complex [cytoplasm]. r_1319_4_rvs_complex_formation, no gene assigned.
- KLMA_80233_folding [vacuolar membrane] → r 1319 5 fwd complex [cytoplasm]. r_1319_5_fwd_complex_formation, no gene assigned.
- KLMA_80233_folding [vacuolar membrane] → r 1319 5 rvs complex [cytoplasm]. r_1319_5_rvs_complex_formation, no gene assigned.
- KLMA_10102_folding [vacuolar membrane] → r 1327 3 complex [cytoplasm]. r_1327_3_complex_formation, no gene assigned.
- KLMA_70424_folding [vacuolar membrane] → r 1327 4 complex [cytoplasm]. r_1327_4_complex_formation, no gene assigned.
- KLMA_80233_folding [vacuolar membrane] → r 1327 5 complex [cytoplasm]. r_1327_5_complex_formation, no gene assigned.
- KLMA_10102_folding [vacuolar membrane] → r 1330 3 complex [cytoplasm]. r_1330_3_complex_formation, no gene assigned.
- KLMA_70424_folding [vacuolar membrane] → r 1330 4 complex [cytoplasm]. r_1330_4_complex_formation, no gene assigned.
- KLMA_80233_folding [vacuolar membrane] → r 1330 5 complex [cytoplasm]. r_1330_5_complex_formation, no gene assigned.
- KLMA 60073 folding [vacuole] → r 1341 2 fwd complex [cytoplasm]. r_1341_2_fwd_complex_formation, no gene assigned.
- KLMA 60073 folding [vacuole] → r 1341 2 rvs complex [cytoplasm]. r_1341_2_rvs_complex_formation, no gene assigned.
- KLMA_10102_folding [vacuolar membrane] → r 1342 3 complex [cytoplasm]. r_1342_3_complex_formation, no gene assigned.
- KLMA_70424_folding [vacuolar membrane] → r 1342 4 complex [cytoplasm]. r_1342_4_complex_formation, no gene assigned.
- KLMA_80233_folding [vacuolar membrane] → r 1342 5 complex [cytoplasm]. r_1342_5_complex_formation, no gene assigned.
- KLMA_10102_folding [vacuolar membrane] → r 1354 3 complex [cytoplasm]. r_1354_3_complex_formation, no gene assigned.
- KLMA_60557_folding [vacuolar membrane] → r 1354 31 complex [cytoplasm]. r_1354_31_complex_formation, no gene assigned.
- KLMA_70424_folding [vacuolar membrane] → r 1354 4 complex [cytoplasm]. r_1354_4_complex_formation, no gene assigned.
- KLMA_80233_folding [vacuolar membrane] → r 1354 5 complex [cytoplasm]. r_1354_5_complex_formation, no gene assigned.
- KLMA_10102_folding [vacuolar membrane] → r 1356 3 complex [cytoplasm]. r_1356_3_complex_formation, no gene assigned.
- KLMA_20681_folding [vacuolar membrane] → r 1357 3 complex [cytoplasm]. r_1357_3_complex_formation, no gene assigned.
- KLMA_60557_folding [vacuolar membrane] → r 1357 32 complex [cytoplasm]. r_1357_32_complex_formation, no gene assigned.
- KLMA_10102_folding [vacuolar membrane] → r 1357 4 complex [cytoplasm]. r_1357_4_complex_formation, no gene assigned.
- KLMA_70424_folding [vacuolar membrane] → r 1357 5 complex [cytoplasm]. r_1357_5_complex_formation, no gene assigned.
- KLMA_80233_folding [vacuolar membrane] → r 1357 6 complex [cytoplasm]. r_1357_6_complex_formation, no gene assigned.
- KLMA_10102_folding [vacuolar membrane] → r 1358 1 complex [cytoplasm]. r_1358_1_complex_formation, no gene assigned.
- KLMA_10102_folding [vacuolar membrane] → r 1361 3 complex [cytoplasm]. r_1361_3_complex_formation, no gene assigned.
- KLMA_60557_folding [vacuolar membrane] → r 1361 31 complex [cytoplasm]. r_1361_31_complex_formation, no gene assigned.
- KLMA_70424_folding [vacuolar membrane] → r 1361 4 complex [cytoplasm]. r_1361_4_complex_formation, no gene assigned.
- KLMA_80233_folding [vacuolar membrane] → r 1361 5 complex [cytoplasm]. r_1361_5_complex_formation, no gene assigned.
- KLMA_10102_folding [vacuolar membrane] → r 1362 3 complex [cytoplasm]. r_1362_3_complex_formation, no gene assigned.
- KLMA_20681_folding [vacuolar membrane] → r 1363 3 complex [cytoplasm]. r_1363_3_complex_formation, no gene assigned.
- KLMA_60557_folding [vacuolar membrane] → r 1363 32 complex [cytoplasm]. r_1363_32_complex_formation, no gene assigned.
- KLMA_10102_folding [vacuolar membrane] → r 1363 4 complex [cytoplasm]. r_1363_4_complex_formation, no gene assigned.
- KLMA_70424_folding [vacuolar membrane] → r 1363 5 complex [cytoplasm]. r_1363_5_complex_formation, no gene assigned.
- KLMA_80233_folding [vacuolar membrane] → r 1363 6 complex [cytoplasm]. r_1363_6_complex_formation, no gene assigned.
- KLMA_10102_folding [vacuolar membrane] → r 1364 3 complex [cytoplasm]. r_1364_3_complex_formation, no gene assigned.
- KLMA_60557_folding [vacuolar membrane] → r 1364 30 complex [cytoplasm]. r_1364_30_complex_formation, no gene assigned.
- KLMA_70424_folding [vacuolar membrane] → r 1364 4 complex [cytoplasm]. r_1364_4_complex_formation, no gene assigned.
- KLMA_80233_folding [vacuolar membrane] → r 1364 5 complex [cytoplasm]. r_1364_5_complex_formation, no gene assigned.
- KLMA_10102_folding [vacuolar membrane] → r 1365 3 complex [cytoplasm]. r_1365_3_complex_formation, no gene assigned.
- KLMA_70424_folding [vacuolar membrane] → r 1365 4 complex [cytoplasm]. r_1365_4_complex_formation, no gene assigned.
- KLMA_80233_folding [vacuolar membrane] → r 1365 5 complex [cytoplasm]. r_1365_5_complex_formation, no gene assigned.
- KLMA_20681_folding [vacuolar membrane] → r 1366 1 complex [cytoplasm]. r_1366_1_complex_formation, no gene assigned.
- KLMA_60557_folding [vacuolar membrane] → r 1366 2 complex [cytoplasm]. r_1366_2_complex_formation, no gene assigned.
- KLMA_20681_folding [vacuolar membrane] → r 1367 3 complex [cytoplasm]. r_1367_3_complex_formation, no gene assigned.
- KLMA_60557_folding [vacuolar membrane] → r 1367 32 complex [cytoplasm]. r_1367_32_complex_formation, no gene assigned.
- KLMA_10102_folding [vacuolar membrane] → r 1367 4 complex [cytoplasm]. r_1367_4_complex_formation, no gene assigned.
- KLMA_70424_folding [vacuolar membrane] → r 1367 5 complex [cytoplasm]. r_1367_5_complex_formation, no gene assigned.
- KLMA_80233_folding [vacuolar membrane] → r 1367 6 complex [cytoplasm]. r_1367_6_complex_formation, no gene assigned.
- KLMA_10102_folding [vacuolar membrane] → r 1368 3 complex [cytoplasm]. r_1368_3_complex_formation, no gene assigned.
- KLMA_60557_folding [vacuolar membrane] → r 1368 30 complex [cytoplasm]. r_1368_30_complex_formation, no gene assigned.
- KLMA_10102_folding [vacuolar membrane] → r 1369 3 complex [cytoplasm]. r_1369_3_complex_formation, no gene assigned.
- KLMA_60557_folding [vacuolar membrane] → r 1369 31 complex [cytoplasm]. r_1369_31_complex_formation, no gene assigned.
- KLMA_70424_folding [vacuolar membrane] → r 1369 4 complex [cytoplasm]. r_1369_4_complex_formation, no gene assigned.
- KLMA_80233_folding [vacuolar membrane] → r 1369 5 complex [cytoplasm]. r_1369_5_complex_formation, no gene assigned.
- KLMA_10102_folding [vacuolar membrane] → r 1371 3 complex [cytoplasm]. r_1371_3_complex_formation, no gene assigned.
- KLMA_60557_folding [vacuolar membrane] → r 1371 31 complex [cytoplasm]. r_1371_31_complex_formation, no gene assigned.
- KLMA_70424_folding [vacuolar membrane] → r 1371 4 complex [cytoplasm]. r_1371_4_complex_formation, no gene assigned.
- KLMA_80233_folding [vacuolar membrane] → r 1371 5 complex [cytoplasm]. r_1371_5_complex_formation, no gene assigned.
- KLMA 60073 folding [vacuole] → r 1372 2 fwd complex [cytoplasm]. r_1372_2_fwd_complex_formation, no gene assigned.
- KLMA 60073 folding [vacuole] → r 1372 2 rvs complex [cytoplasm]. r_1372_2_rvs_complex_formation, no gene assigned.
- KLMA_10102_folding [vacuolar membrane] → r 1373 3 complex [cytoplasm]. r_1373_3_complex_formation, no gene assigned.
- KLMA_60557_folding [vacuolar membrane] → r 1373 31 complex [cytoplasm]. r_1373_31_complex_formation, no gene assigned.
- KLMA_70424_folding [vacuolar membrane] → r 1373 4 complex [cytoplasm]. r_1373_4_complex_formation, no gene assigned.
- KLMA_80233_folding [vacuolar membrane] → r 1373 5 complex [cytoplasm]. r_1373_5_complex_formation, no gene assigned.
- KLMA_10102_folding [vacuolar membrane] → r 1374 3 complex [cytoplasm]. r_1374_3_complex_formation, no gene assigned.
- KLMA_70424_folding [vacuolar membrane] → r 1374 4 complex [cytoplasm]. r_1374_4_complex_formation, no gene assigned.
- KLMA_80233_folding [vacuolar membrane] → r 1374 5 complex [cytoplasm]. r_1374_5_complex_formation, no gene assigned.
- KLMA_10102_folding [vacuolar membrane] → r 1375 3 complex [cytoplasm]. r_1375_3_complex_formation, no gene assigned.
- KLMA_60557_folding [vacuolar membrane] → r 1375 31 complex [cytoplasm]. r_1375_31_complex_formation, no gene assigned.
- KLMA_70424_folding [vacuolar membrane] → r 1375 4 complex [cytoplasm]. r_1375_4_complex_formation, no gene assigned.
- KLMA_80233_folding [vacuolar membrane] → r 1375 5 complex [cytoplasm]. r_1375_5_complex_formation, no gene assigned.
- KLMA_10102_folding [vacuolar membrane] → r 1376 3 complex [cytoplasm]. r_1376_3_complex_formation, no gene assigned.
- KLMA_60557_folding [vacuolar membrane] → r 1376 30 complex [cytoplasm]. r_1376_30_complex_formation, no gene assigned.
- KLMA_70424_folding [vacuolar membrane] → r 1376 4 complex [cytoplasm]. r_1376_4_complex_formation, no gene assigned.
- KLMA_80233_folding [vacuolar membrane] → r 1376 5 complex [cytoplasm]. r_1376_5_complex_formation, no gene assigned.
- KLMA_20681_folding [vacuolar membrane] → r 1377 3 complex [cytoplasm]. r_1377_3_complex_formation, no gene assigned.
- KLMA_60557_folding [vacuolar membrane] → r 1377 32 complex [cytoplasm]. r_1377_32_complex_formation, no gene assigned.
- KLMA_10102_folding [vacuolar membrane] → r 1377 4 complex [cytoplasm]. r_1377_4_complex_formation, no gene assigned.
- KLMA_70424_folding [vacuolar membrane] → r 1377 5 complex [cytoplasm]. r_1377_5_complex_formation, no gene assigned.
- KLMA_80233_folding [vacuolar membrane] → r 1377 6 complex [cytoplasm]. r_1377_6_complex_formation, no gene assigned.
- KLMA_20681_folding [vacuolar membrane] → r 1378 3 complex [cytoplasm]. r_1378_3_complex_formation, no gene assigned.
- KLMA_60557_folding [vacuolar membrane] → r 1378 32 complex [cytoplasm]. r_1378_32_complex_formation, no gene assigned.
- KLMA_10102_folding [vacuolar membrane] → r 1378 4 complex [cytoplasm]. r_1378_4_complex_formation, no gene assigned.
- KLMA_70424_folding [vacuolar membrane] → r 1378 5 complex [cytoplasm]. r_1378_5_complex_formation, no gene assigned.
- KLMA_80233_folding [vacuolar membrane] → r 1378 6 complex [cytoplasm]. r_1378_6_complex_formation, no gene assigned.
- KLMA_10102_folding [vacuolar membrane] → r 1379 3 complex [cytoplasm]. r_1379_3_complex_formation, no gene assigned.
- KLMA_60557_folding [vacuolar membrane] → r 1379 31 complex [cytoplasm]. r_1379_31_complex_formation, no gene assigned.
- KLMA_70424_folding [vacuolar membrane] → r 1379 4 complex [cytoplasm]. r_1379_4_complex_formation, no gene assigned.
- KLMA_80233_folding [vacuolar membrane] → r 1379 5 complex [cytoplasm]. r_1379_5_complex_formation, no gene assigned.
- KLMA 30672 folding [vacuole] → r 1383 7 fwd complex [cytoplasm]. r_1383_7_fwd_complex_formation, no gene assigned.
- KLMA 30672 folding [vacuole] → r 1383 7 rvs complex [cytoplasm]. r_1383_7_rvs_complex_formation, no gene assigned.
- KLMA 60073 folding [vacuole] → r 1389 2 fwd complex [cytoplasm]. r_1389_2_fwd_complex_formation, no gene assigned.
- KLMA 60073 folding [vacuole] → r 1389 2 rvs complex [cytoplasm]. r_1389_2_rvs_complex_formation, no gene assigned.
- KLMA_10102_folding [vacuolar membrane] → r 1401 3 complex [cytoplasm]. r_1401_3_complex_formation, no gene assigned.
- KLMA_70424_folding [vacuolar membrane] → r 1401 4 complex [cytoplasm]. r_1401_4_complex_formation, no gene assigned.
- KLMA_80233_folding [vacuolar membrane] → r 1401 5 complex [cytoplasm]. r_1401_5_complex_formation, no gene assigned.
- KLMA_10102_folding [vacuolar membrane] → r 1402 3 complex [cytoplasm]. r_1402_3_complex_formation, no gene assigned.
- KLMA_70424_folding [vacuolar membrane] → r 1402 4 complex [cytoplasm]. r_1402_4_complex_formation, no gene assigned.
- KLMA_80233_folding [vacuolar membrane] → r 1402 5 complex [cytoplasm]. r_1402_5_complex_formation, no gene assigned.
- KLMA_10102_folding [vacuolar membrane] → r 1403 3 complex [cytoplasm]. r_1403_3_complex_formation, no gene assigned.
- KLMA_70424_folding [vacuolar membrane] → r 1403 4 complex [cytoplasm]. r_1403_4_complex_formation, no gene assigned.
- KLMA_80233_folding [vacuolar membrane] → r 1403 5 complex [cytoplasm]. r_1403_5_complex_formation, no gene assigned.
- KLMA 30672 folding [vacuole] → r 1478 13 fwd complex [cytoplasm]. r_1478_13_fwd_complex_formation, no gene assigned.
- KLMA 30672 folding [vacuole] → r 1478 13 rvs complex [cytoplasm]. r_1478_13_rvs_complex_formation, no gene assigned.
- KLMA_20691_folding [endoplasmic reticulum] → r 1510 1 fwd complex [cytoplasm]. r_1510_1_fwd_complex_formation, no gene assigned.
- KLMA_20691_folding [endoplasmic reticulum] → r 1510 1 rvs complex [cytoplasm]. r_1510_1_rvs_complex_formation, no gene assigned.
- KLMA 10712 folding [mitochondrion] → r 1510 6 fwd complex [cytoplasm]. r_1510_6_fwd_complex_formation, no gene assigned.
- KLMA 10712 folding [mitochondrion] → r 1510 6 rvs complex [cytoplasm]. r_1510_6_rvs_complex_formation, no gene assigned.
- KLMA 50274 folding [mitochondrion] → r 1510 7 fwd complex [cytoplasm]. r_1510_7_fwd_complex_formation, no gene assigned.
- KLMA 50274 folding [mitochondrion] → r 1510 7 rvs complex [cytoplasm]. r_1510_7_rvs_complex_formation, no gene assigned.
- KLMA_20691_folding [endoplasmic reticulum] → r 1511 1 fwd complex [cytoplasm]. r_1511_1_fwd_complex_formation, no gene assigned.
- KLMA_20691_folding [endoplasmic reticulum] → r 1511 1 rvs complex [cytoplasm]. r_1511_1_rvs_complex_formation, no gene assigned.
- KLMA 10712 folding [mitochondrion] → r 1511 7 fwd complex [cytoplasm]. r_1511_7_fwd_complex_formation, no gene assigned.
- KLMA 10712 folding [mitochondrion] → r 1511 7 rvs complex [cytoplasm]. r_1511_7_rvs_complex_formation, no gene assigned.
- KLMA 50274 folding [mitochondrion] → r 1511 8 fwd complex [cytoplasm]. r_1511_8_fwd_complex_formation, no gene assigned.
- KLMA 50274 folding [mitochondrion] → r 1511 8 rvs complex [cytoplasm]. r_1511_8_rvs_complex_formation, no gene assigned.
- KLMA_20691_folding [endoplasmic reticulum] → r 1512 1 fwd complex [cytoplasm]. r_1512_1_fwd_complex_formation, no gene assigned.
- KLMA_20691_folding [endoplasmic reticulum] → r 1512 1 rvs complex [cytoplasm]. r_1512_1_rvs_complex_formation, no gene assigned.
- KLMA 10712 folding [mitochondrion] → r 1512 7 fwd complex [cytoplasm]. r_1512_7_fwd_complex_formation, no gene assigned.
- KLMA 10712 folding [mitochondrion] → r 1512 7 rvs complex [cytoplasm]. r_1512_7_rvs_complex_formation, no gene assigned.
- KLMA 50274 folding [mitochondrion] → r 1512 8 fwd complex [cytoplasm]. r_1512_8_fwd_complex_formation, no gene assigned.
- KLMA 50274 folding [mitochondrion] → r 1512 8 rvs complex [cytoplasm]. r_1512_8_rvs_complex_formation, no gene assigned.
- KLMA_20691_folding [endoplasmic reticulum] → r 1517 1 fwd complex [cytoplasm]. r_1517_1_fwd_complex_formation, no gene assigned.
- KLMA_20691_folding [endoplasmic reticulum] → r 1517 1 rvs complex [cytoplasm]. r_1517_1_rvs_complex_formation, no gene assigned.
- KLMA 10712 folding [mitochondrion] → r 1517 7 fwd complex [cytoplasm]. r_1517_7_fwd_complex_formation, no gene assigned.
- KLMA 10712 folding [mitochondrion] → r 1517 7 rvs complex [cytoplasm]. r_1517_7_rvs_complex_formation, no gene assigned.
- KLMA 50274 folding [mitochondrion] → r 1517 8 fwd complex [cytoplasm]. r_1517_8_fwd_complex_formation, no gene assigned.
- KLMA 50274 folding [mitochondrion] → r 1517 8 rvs complex [cytoplasm]. r_1517_8_rvs_complex_formation, no gene assigned.
- KLMA_20691_folding [endoplasmic reticulum] → r 1518 1 fwd complex [cytoplasm]. r_1518_1_fwd_complex_formation, no gene assigned.
- KLMA_20691_folding [endoplasmic reticulum] → r 1518 1 rvs complex [cytoplasm]. r_1518_1_rvs_complex_formation, no gene assigned.
- KLMA 10712 folding [mitochondrion] → r 1518 7 fwd complex [cytoplasm]. r_1518_7_fwd_complex_formation, no gene assigned.
- KLMA 10712 folding [mitochondrion] → r 1518 7 rvs complex [cytoplasm]. r_1518_7_rvs_complex_formation, no gene assigned.
- KLMA 50274 folding [mitochondrion] → r 1518 8 fwd complex [cytoplasm]. r_1518_8_fwd_complex_formation, no gene assigned.
- KLMA 50274 folding [mitochondrion] → r 1518 8 rvs complex [cytoplasm]. r_1518_8_rvs_complex_formation, no gene assigned.
- KLMA_20691_folding [endoplasmic reticulum] → r 1519 1 fwd complex [cytoplasm]. r_1519_1_fwd_complex_formation, no gene assigned.
- KLMA_20691_folding [endoplasmic reticulum] → r 1519 1 rvs complex [cytoplasm]. r_1519_1_rvs_complex_formation, no gene assigned.
- KLMA 10712 folding [mitochondrion] → r 1519 6 fwd complex [cytoplasm]. r_1519_6_fwd_complex_formation, no gene assigned.
- KLMA 10712 folding [mitochondrion] → r 1519 6 rvs complex [cytoplasm]. r_1519_6_rvs_complex_formation, no gene assigned.
- KLMA 50274 folding [mitochondrion] → r 1519 7 fwd complex [cytoplasm]. r_1519_7_fwd_complex_formation, no gene assigned.
- KLMA 50274 folding [mitochondrion] → r 1519 7 rvs complex [cytoplasm]. r_1519_7_rvs_complex_formation, no gene assigned.
- KLMA_20691_folding [endoplasmic reticulum] → r 1528 1 fwd complex [cytoplasm]. r_1528_1_fwd_complex_formation, no gene assigned.
- KLMA_20691_folding [endoplasmic reticulum] → r 1528 1 rvs complex [cytoplasm]. r_1528_1_rvs_complex_formation, no gene assigned.
- KLMA 10712 folding [mitochondrion] → r 1528 6 fwd complex [cytoplasm]. r_1528_6_fwd_complex_formation, no gene assigned.
- KLMA 10712 folding [mitochondrion] → r 1528 6 rvs complex [cytoplasm]. r_1528_6_rvs_complex_formation, no gene assigned.
- KLMA 50274 folding [mitochondrion] → r 1528 7 fwd complex [cytoplasm]. r_1528_7_fwd_complex_formation, no gene assigned.
- KLMA 50274 folding [mitochondrion] → r 1528 7 rvs complex [cytoplasm]. r_1528_7_rvs_complex_formation, no gene assigned.
- KLMA_20691_folding [endoplasmic reticulum] → r 1544 1 fwd complex [cytoplasm]. r_1544_1_fwd_complex_formation, no gene assigned.
- KLMA_20691_folding [endoplasmic reticulum] → r 1544 1 rvs complex [cytoplasm]. r_1544_1_rvs_complex_formation, no gene assigned.
- KLMA 10712 folding [mitochondrion] → r 1544 6 fwd complex [cytoplasm]. r_1544_6_fwd_complex_formation, no gene assigned.
- KLMA 10712 folding [mitochondrion] → r 1544 6 rvs complex [cytoplasm]. r_1544_6_rvs_complex_formation, no gene assigned.
- KLMA 50274 folding [mitochondrion] → r 1544 7 fwd complex [cytoplasm]. r_1544_7_fwd_complex_formation, no gene assigned.
- KLMA 50274 folding [mitochondrion] → r 1544 7 rvs complex [cytoplasm]. r_1544_7_rvs_complex_formation, no gene assigned.
- KLMA 10712 folding [mitochondrion] → r 1554 12 fwd complex [cytoplasm]. r_1554_12_fwd_complex_formation, no gene assigned.
- KLMA 10712 folding [mitochondrion] → r 1554 12 rvs complex [cytoplasm]. r_1554_12_rvs_complex_formation, no gene assigned.
- KLMA 50274 folding [mitochondrion] → r 1554 13 fwd complex [cytoplasm]. r_1554_13_fwd_complex_formation, no gene assigned.
- KLMA 50274 folding [mitochondrion] → r 1554 13 rvs complex [cytoplasm]. r_1554_13_rvs_complex_formation, no gene assigned.
- KLMA_20691_folding [endoplasmic reticulum] → r 1554 6 fwd complex [cytoplasm]. r_1554_6_fwd_complex_formation, no gene assigned.
- KLMA_20691_folding [endoplasmic reticulum] → r 1554 6 rvs complex [cytoplasm]. r_1554_6_rvs_complex_formation, no gene assigned.
- KLMA_10102_folding [vacuolar membrane] → r 1559 3 complex [cytoplasm]. r_1559_3_complex_formation, no gene assigned.
- KLMA_70424_folding [vacuolar membrane] → r 1559 4 complex [cytoplasm]. r_1559_4_complex_formation, no gene assigned.
- KLMA_80233_folding [vacuolar membrane] → r 1559 5 complex [cytoplasm]. r_1559_5_complex_formation, no gene assigned.
- KLMA_10102_folding [vacuolar membrane] → r 1560 3 complex [cytoplasm]. r_1560_3_complex_formation, no gene assigned.
- KLMA_70424_folding [vacuolar membrane] → r 1560 4 complex [cytoplasm]. r_1560_4_complex_formation, no gene assigned.
- KLMA_80233_folding [vacuolar membrane] → r 1560 5 complex [cytoplasm]. r_1560_5_complex_formation, no gene assigned.
- KLMA_20691_folding [endoplasmic reticulum] → r 1565 1 fwd complex [cytoplasm]. r_1565_1_fwd_complex_formation, no gene assigned.
- KLMA_20691_folding [endoplasmic reticulum] → r 1565 1 rvs complex [cytoplasm]. r_1565_1_rvs_complex_formation, no gene assigned.
- KLMA 10712 folding [mitochondrion] → r 1565 6 fwd complex [cytoplasm]. r_1565_6_fwd_complex_formation, no gene assigned.
- KLMA 10712 folding [mitochondrion] → r 1565 6 rvs complex [cytoplasm]. r_1565_6_rvs_complex_formation, no gene assigned.
- KLMA 50274 folding [mitochondrion] → r 1565 7 fwd complex [cytoplasm]. r_1565_7_fwd_complex_formation, no gene assigned.
- KLMA 50274 folding [mitochondrion] → r 1565 7 rvs complex [cytoplasm]. r_1565_7_rvs_complex_formation, no gene assigned.
- KLMA_20691_folding [endoplasmic reticulum] → r 1566 2 fwd complex [cytoplasm]. r_1566_2_fwd_complex_formation, no gene assigned.
- KLMA_20691_folding [endoplasmic reticulum] → r 1566 2 rvs complex [cytoplasm]. r_1566_2_rvs_complex_formation, no gene assigned.
- KLMA 10712 folding [mitochondrion] → r 1566 7 fwd complex [cytoplasm]. r_1566_7_fwd_complex_formation, no gene assigned.
- KLMA 10712 folding [mitochondrion] → r 1566 7 rvs complex [cytoplasm]. r_1566_7_rvs_complex_formation, no gene assigned.
- KLMA 50274 folding [mitochondrion] → r 1566 8 fwd complex [cytoplasm]. r_1566_8_fwd_complex_formation, no gene assigned.
- KLMA 50274 folding [mitochondrion] → r 1566 8 rvs complex [cytoplasm]. r_1566_8_rvs_complex_formation, no gene assigned.
- KLMA_20691_folding [endoplasmic reticulum] → r 1570 1 fwd complex [cytoplasm]. r_1570_1_fwd_complex_formation, no gene assigned.
- KLMA_20691_folding [endoplasmic reticulum] → r 1570 1 rvs complex [cytoplasm]. r_1570_1_rvs_complex_formation, no gene assigned.
- KLMA 10712 folding [mitochondrion] → r 1570 6 fwd complex [cytoplasm]. r_1570_6_fwd_complex_formation, no gene assigned.
- KLMA 10712 folding [mitochondrion] → r 1570 6 rvs complex [cytoplasm]. r_1570_6_rvs_complex_formation, no gene assigned.
- KLMA 50274 folding [mitochondrion] → r 1570 7 fwd complex [cytoplasm]. r_1570_7_fwd_complex_formation, no gene assigned.
- KLMA 50274 folding [mitochondrion] → r 1570 7 rvs complex [cytoplasm]. r_1570_7_rvs_complex_formation, no gene assigned.
- KLMA_20691_folding [endoplasmic reticulum] → r 1571 1 fwd complex [cytoplasm]. r_1571_1_fwd_complex_formation, no gene assigned.
- KLMA_20691_folding [endoplasmic reticulum] → r 1571 1 rvs complex [cytoplasm]. r_1571_1_rvs_complex_formation, no gene assigned.
- KLMA 10712 folding [mitochondrion] → r 1571 6 fwd complex [cytoplasm]. r_1571_6_fwd_complex_formation, no gene assigned.
- KLMA 10712 folding [mitochondrion] → r 1571 6 rvs complex [cytoplasm]. r_1571_6_rvs_complex_formation, no gene assigned.
- KLMA 50274 folding [mitochondrion] → r 1571 7 fwd complex [cytoplasm]. r_1571_7_fwd_complex_formation, no gene assigned.
- KLMA 50274 folding [mitochondrion] → r 1571 7 rvs complex [cytoplasm]. r_1571_7_rvs_complex_formation, no gene assigned.
- KLMA_20691_folding [endoplasmic reticulum] → r 1573 1 fwd complex [cytoplasm]. r_1573_1_fwd_complex_formation, no gene assigned.
- KLMA_20691_folding [endoplasmic reticulum] → r 1573 1 rvs complex [cytoplasm]. r_1573_1_rvs_complex_formation, no gene assigned.